One subsystem of ModelinRefCondition_2dhp (SystemsBioinformatics/cbmpy), a genome-scale metabolic model of an organism or community that the file does not name: 5 reactions.
The model file names no subsystems; reactions are grouped by the subsystem or pathway that their identifiers have in BiGG, VMH, KEGG or MetaCyc, so a group may be only a fragment of its pathway.

- 4-Hydroxy-2-oxoglutarate ⇌ Pyruvate + Glyoxylate in the cytosol. 2-dehydro-3-deoxy-phosphogluconate aldolase (EC 4.1.3.16, 4.1.3.42), no gene assigned.
- Glyoxylate + L-Serine ⇌ Glycine + Hydroxypyruvate in the cytosol. serine-glyoxilate aminotransferase (EC 2.6.1.45), no gene assigned.
- O2 + H2O + Glyoxylate ⇌ H+ + Hydrogen peroxide + Oxalate in the cytosol. glyoxylate dehydrogenase (EC 1.2.3.5), no gene assigned.
- O2 + Glycolate → Hydrogen peroxide + Glyoxylate in the cytosol. Glycolate oxidase (EC 1.1.3.15), no gene assigned.
- 2 Ferricytochrome c6 [periplasm] + Formate [cytosol] → H+ [cytosol] + CO2 [cytosol] + 2 Ferrocytochrome c6 [periplasm]. Formate Dehydrogenase (ferrocytochrome c6) (periplasm), no gene assigned.

Subsystem: Glyoxylate and dicarboxylate metabolism